Arginine and proline metabolism - Spirosoma sp. SC4-14
KEGG pathway spio00330
Organism: Spirosoma sp. SC4-14 (Prokaryotes > Bacteria > Bacteroidota > Spirosoma)
Genes are placed on KEGG's reference pathway by orthology. The organism may not use every step.
Only part of this genome's gene assignments is listed here.
Class: Metabolism > Amino acid metabolism

[Proline metabolism (module M00972, partly present)]
1) L-Ornithine <=> L-Glutamate 5-semialdehyde. L-Ornithine + 2-Oxoglutarate <=> L-Glutamate 5-semialdehyde + L-Glutamate (R00667, EC 2.6.1.13). Catalysed by ornithine--oxo-acid transaminase: rocD (WBJ53_28915).
2) L-Glutamate 5-semialdehyde <=> (S)-1-Pyrroline-5-carboxylate. L-Glutamate 5-semialdehyde <=> (S)-1-Pyrroline-5-carboxylate + H2O (R03314). Non-enzymatic.
3) (S)-1-Pyrroline-5-carboxylate <=> L-Proline. L-Proline + NAD+ <=> (S)-1-Pyrroline-5-carboxylate + NADH + H+ (R01248, EC 1.5.1.2). Catalysed by pyrroline-5-carboxylate reductase: proC (WBJ53_31345). Alternatively: L-Proline + NADP+ <=> (S)-1-Pyrroline-5-carboxylate + NADPH + H+ (R01251, EC 1.5.1.2). Catalysed by pyrroline-5-carboxylate reductase: proC.
4) L-Proline => (S)-1-Pyrroline-5-carboxylate. Reaction R01253.

[Further reactions]
  L-Glutamate => L-Glutamyl 5-phosphate. ATP + L-Glutamate <=> ADP + L-Glutamyl 5-phosphate (R00239, EC 2.7.2.11). Catalysed by glutamate 5-kinase: proB (WBJ53_08555).
  Agmatine => N-Carbamoylputrescine. Agmatine + H2O <=> N-Carbamoylputrescine + Ammonia (R01416, EC 3.5.3.12). Catalysed by agmatine deiminase: WBJ53_13200.
  N-Carbamoylputrescine => Putrescine. N-Carbamoylputrescine + H2O <=> Putrescine + CO2 + Ammonia (R01152, EC 3.5.1.53). Catalysed by N-carbamoylputrescine amidase: WBJ53_09415.
  L-1-Pyrroline-3-hydroxy-5-carboxylate => Hydroxyproline. Hydroxyproline + NAD+ <=> L-1-Pyrroline-3-hydroxy-5-carboxylate + NADH + H+ (R03291, EC 1.5.1.2). Catalysed by pyrroline-5-carboxylate reductase: proC.
  L-1-Pyrroline-3-hydroxy-5-carboxylate => Hydroxyproline. Hydroxyproline + NADP+ <=> L-1-Pyrroline-3-hydroxy-5-carboxylate + NADPH + H+ (R03293, EC 1.5.1.2). Catalysed by pyrroline-5-carboxylate reductase: proC.
